Terpenoid backbone biosynthesis - Cutibacterium acnes 266
KEGG pathway paw00900
Organism: Cutibacterium acnes 266 (Prokaryotes > Bacteria > Actinomycetota > Cutibacterium)
Genes are placed on KEGG's reference pathway by orthology. The organism may not use every step.
Class: Metabolism > Metabolism of terpenoids and polyketides

C5 isoprenoid biosynthesis, non-mevalonate pathway (module M00096, complete in this genome):
(1) D-Glyceraldehyde 3-phosphate + Pyruvate <=> 1-Deoxy-D-xylulose 5-phosphate. Pyruvate + D-Glyceraldehyde 3-phosphate <=> 1-Deoxy-D-xylulose 5-phosphate + CO2 (R05636, EC 2.2.1.7). Catalysed by 1-deoxy-D-xylulose-5-phosphate synthase: dxs (PAZ_c11060).
(2) 1-Deoxy-D-xylulose 5-phosphate => 2-C-Methyl-D-erythritol 4-phosphate. 2-C-Methyl-D-erythritol 4-phosphate + NADP+ <=> 1-Deoxy-D-xylulose 5-phosphate + NADPH + H+ (R05688, EC 1.1.1.267). Catalysed by 1-deoxy-D-xylulose-5-phosphate reductoisomerase: dxr (PAZ_c15980).
(3) 2-C-Methyl-D-erythritol 4-phosphate => 4-(Cytidine 5'-diphospho)-2-C-methyl-D-erythritol. 2-C-Methyl-D-erythritol 4-phosphate + CTP <=> 4-(Cytidine 5'-diphospho)-2-C-methyl-D-erythritol + Diphosphate (R05633, EC 2.7.7.60). Catalysed by 2-C-methyl-D-erythritol 4-phosphate cytidylyltransferase: ispD (PAZ_c03710).
(4) 4-(Cytidine 5'-diphospho)-2-C-methyl-D-erythritol => 2-Phospho-4-(cytidine 5'-diphospho)-2-C-methyl-D-erythritol. 4-(Cytidine 5'-diphospho)-2-C-methyl-D-erythritol + ATP <=> 2-Phospho-4-(cytidine 5'-diphospho)-2-C-methyl-D-erythritol + ADP (R05634, EC 2.7.1.148). Catalysed by 4-diphosphocytidyl-2-C-methyl-D-erythritol kinase: ispE (PAZ_c05550).
(5) 2-Phospho-4-(cytidine 5'-diphospho)-2-C-methyl-D-erythritol => 2-C-Methyl-D-erythritol 2,4-cyclodiphosphate. 2-Phospho-4-(cytidine 5'-diphospho)-2-C-methyl-D-erythritol <=> 2-C-Methyl-D-erythritol 2,4-cyclodiphosphate + CMP (R05637, EC 4.6.1.12). Catalysed by 2-C-methyl-D-erythritol 2,4-cyclodiphosphate synthase: ispF (PAZ_c03720).
(6) 2-C-Methyl-D-erythritol 2,4-cyclodiphosphate => 1-Hydroxy-2-methyl-2-butenyl 4-diphosphate. 2-C-Methyl-D-erythritol 2,4-cyclodiphosphate + 2 Reduced ferredoxin <=> 1-Hydroxy-2-methyl-2-butenyl 4-diphosphate + H2O + 2 Oxidized ferredoxin (R08689, EC 1.17.7.1). Catalysed by (E)-4-hydroxy-3-methylbut-2-enyl-diphosphate synthase: ispG (PAZ_c15930). Alternatively: 1-Hydroxy-2-methyl-2-butenyl 4-diphosphate + H2O + Oxidized flavodoxin <=> 2-C-Methyl-D-erythritol 2,4-cyclodiphosphate + Reduced flavodoxin (R10859, EC 1.17.7.3). Catalysed by (E)-4-hydroxy-3-methylbut-2-enyl-diphosphate synthase: ispG.
(7) 1-Hydroxy-2-methyl-2-butenyl 4-diphosphate => Isopentenyl diphosphate. 1-Hydroxy-2-methyl-2-butenyl 4-diphosphate + 2 Reduced ferredoxin + 2 H+ <=> Isopentenyl diphosphate + 2 Oxidized ferredoxin + H2O (R05884, EC 1.17.7.4). Catalysed by 4-hydroxy-3-methylbut-2-en-1-yl diphosphate reductase: ispH (PAZ_c06060).
(8) Isopentenyl diphosphate <=> Dimethylallyl diphosphate (R01123, EC 5.3.3.2). Catalysed by isopentenyl-diphosphate Delta-isomerase: idi (PAZ_c21910).

C10-C20 isoprenoid biosynthesis, bacteria (module M00364, complete in this genome):
(1) Dimethylallyl diphosphate + Isopentenyl diphosphate => Geranyl diphosphate. Dimethylallyl diphosphate + Isopentenyl diphosphate <=> Diphosphate + Geranyl diphosphate (R01658, EC 2.5.1.1). Catalysed by geranylgeranyl diphosphate synthase, type I: idsA (PAZ_c07820).
(2) Geranyl diphosphate + Isopentenyl diphosphate => trans,trans-Farnesyl diphosphate. Geranyl diphosphate + Isopentenyl diphosphate <=> Diphosphate + trans,trans-Farnesyl diphosphate (R02003, EC 2.5.1.10). Catalysed by geranylgeranyl diphosphate synthase, type I: idsA.
(3) trans,trans-Farnesyl diphosphate + Isopentenyl diphosphate => Geranylgeranyl diphosphate. trans,trans-Farnesyl diphosphate + Isopentenyl diphosphate <=> Diphosphate + Geranylgeranyl diphosphate (R02061, EC 2.5.1.29). Catalysed by geranylgeranyl diphosphate synthase, type I: idsA.

Further reactions:
* Geranyl diphosphate + Isopentenyl diphosphate => 2-cis,6-trans-Farnesyl diphosphate. Geranyl diphosphate + Isopentenyl diphosphate <=> 2-cis,6-trans-Farnesyl diphosphate + Diphosphate (R08528, EC 2.5.1.68). Catalysed by short-chain Z-isoprenyl diphosphate synthase: uppS1 (PAZ_c05990).
* 1-Hydroxy-2-methyl-2-butenyl 4-diphosphate => Dimethylallyl diphosphate. Dimethylallyl diphosphate + 2 Oxidized ferredoxin + H2O <=> 1-Hydroxy-2-methyl-2-butenyl 4-diphosphate + 2 Reduced ferredoxin + 2 H+ (R08210, EC 1.17.7.4). Catalysed by 4-hydroxy-3-methylbut-2-en-1-yl diphosphate reductase: ispH.

Modules complete in this genome:
* C10-C20 isoprenoid biosynthesis, bacteria (M00364)
* C10-C20 isoprenoid biosynthesis, archaea (M00365)
* C5 isoprenoid biosynthesis, non-mevalonate pathway (M00096)
